SRR9221893.asm1 (Gibbons-Lab/2021_microbiome_course_data): Nucleotide Salvage Pathway
Organism: an organism or community that the file does not name
121 reactions and 60 genes.
The model file names no subsystems; reactions are grouped by the subsystem or pathway that their identifiers have in BiGG, VMH, KEGG or MetaCyc, so a group may be only a fragment of its pathway.

- 2',3'-Cyclic UMP + H2O => 3 UMP + H+ in the periplasm. 2',3'-cyclic-nucleotide phosphodiesterase (UMP) (periplasm) (EC 3.1.4.16), encoded by k79_19_137.
- 3 UMP + H2O => Phosphate + Uridine in the periplasm. 3'-nucleotidase (UMP) (periplasm) (EC 3.1.3.6), encoded by k79_19_137 or k79_70_72.
- 2',3'-Cyclic CMP + H2O => 3 CMP + H+ in the periplasm. 2',3'-cyclic-nucleotide phosphodiesterase (CMP) (periplasm) (EC 3.1.4.16), encoded by k79_19_137.
- 3 CMP + H2O => Cytidine + Phosphate in the periplasm. 3'-nucleotidase (CMP) (periplasm) (EC 3.1.3.6), encoded by k79_100_48 or k79_19_137 or k79_70_72.
- 2',3'-Cyclic AMP + H2O => 3 AMP + H+ in the periplasm. 2',3'-cyclic-nucleotide phosphodiesterase (AMP) (periplasm) (EC 3.1.4.16), encoded by k79_19_137.
- 3 AMP + H2O => Adenosine + Phosphate in the periplasm. 3'-nucleotidase (AMP) (periplasm) (EC 3.1.3.6), encoded by k79_100_48 or k79_19_137 or k79_70_72.
- 2',3'-Cyclic GMP + H2O => Guanosine 3 phosphate + H+ in the periplasm. 2',3'-cyclic-nucleotide phosphodiesterase (GMP) (periplasm) (EC 3.1.4.16), encoded by k79_19_137.
- Guanosine 3 phosphate + H2O => Guanosine + Phosphate in the periplasm. 3'-nucleotidase (GMP) (periplasm) (EC 3.1.3.6), encoded by k79_19_137 or k79_70_72.
- AMP + ATP <=> 2 ADP in the cytosol. Adenylate kinase (EC 2.7.4.3), encoded by k79_92_56.
- AMP + GTP <=> ADP + GDP in the cytosol. Adentylate kinase (GTP) (EC 2.7.4.10, 2.7.4.4), encoded by k79_63_10 or k79_92_56.
- ATP => CAMP + Diphosphate in the cytosol. Adenylate cyclase (EC 4.6.1.1), encoded by k79_105_67.
- CAMP + H2O => AMP + H+ in the cytosol. 3',5'-cyclic-nucleotide phosphodiesterase (EC 3.1.4.17, 3.1.4.53), encoded by k79_44_61 or k79_83_25.
- ADPribose + H2O => AMP + 2 H+ + Alpha-D-Ribose 5-phosphate in the cytosol. ADPribose diphosphatase (EC 3.6.1.13), encoded by k79_19_100 or k79_47_75 or k79_92_81.
- 2 ATP + H+ => P1,P4-Bis(5'-adenosyl) tetraphosphate + Diphosphate in the cytosol. Ap4A synthetase (EC 2.7.7), encoded by k79_45_22.
- P1,P4-Bis(5'-adenosyl) tetraphosphate + H2O => 2 ADP + 2 H+ in the cytosol. Ap4A hydrolase (EC 3.6.1.41), no gene assigned.
- ATP + H2O + H+ => ITP + Ammonium in the cytosol. ATP amine hydrolysis (spontaneous) (EC 3.5.4.17, 3.5.4.18), spontaneous (no gene).
- AMP + ITP <=> ADP + IDP in the cytosol. Adentylate kinase (ITP), encoded by k79_92_56.
- H2O + ITP => H+ + IDP + Phosphate in the cytosol. Nucleoside-triphosphatase (ITP) (EC 3.6.1.5), encoded by k79_70_5.
- H2O + ITP => H+ + IMP + Diphosphate in the cytosol. Nucleoside triphosphate pyrophosphorylase (itp) (EC 3.6.1.-, 3.6.1.8, 3.6.1.9), encoded by k79_68_12.
- H2O + IMP => Inosine + Phosphate in the cytosol. 5'-nucleotidase (IMP) (EC 3.1.3.5, 3.1.3.99), encoded by k79_100_48 or k79_63_118 or k79_6_10.
- Inosine + Phosphate <=> Hypoxanthine + Alpha-D-Ribose 1-phosphate in the cytosol. Purine-nucleoside phosphorylase (Inosine) (EC 2.4.2.1, 2.4.2.15), encoded by k79_63_61.
- Hypoxanthine + 5-Phospho-alpha-D-ribose 1-diphosphate => IMP + Diphosphate in the cytosol. Hypoxanthine phosphoribosyltransferase (Hypoxanthine) (EC 2.4.2.8), encoded by k79_41_31 or k79_92_97.
- Deoxyinosine + Phosphate <=> 2-Deoxy-D-ribose 1-phosphate + Hypoxanthine in the cytosol. Purine-nucleoside phosphorylase (Deoxyinosine) (EC 2.4.2.1, 2.4.2.4), encoded by k79_63_61.
- Deoxyuridine + Phosphate <=> 2-Deoxy-D-ribose 1-phosphate + Uracil in the cytosol. Deoxyuridine phosphorylase (EC 2.4.2.1, 2.4.2.2, 2.4.2.3, 2.4.2.4), encoded by k79_63_48 or k79_63_61.
- Deoxyadenosine + Phosphate <=> 2-Deoxy-D-ribose 1-phosphate + Adenine in the cytosol. Purine-nucleoside phosphorylase (Deoxyadenosine) (EC 2.4.2.1), encoded by k79_63_61.
- Deoxyguanosine + Phosphate <=> 2-Deoxy-D-ribose 1-phosphate + Guanine in the cytosol. Purine-nucleoside phosphorylase (Deoxyguanosine) (EC 2.4.2.1, 2.4.2.4), encoded by k79_63_61.
- Phosphate + Thymidine <=> 2-Deoxy-D-ribose 1-phosphate + Thymine in the cytosol. Thymidine phosphorylase (EC 2.4.2.2, 2.4.2.4), encoded by k79_63_48.
- Guanine + H2O + H+ => Ammonium + Xanthine in the cytosol. Guanine deaminase (EC 3.5.4.3), encoded by k79_104_27 or k79_47_7 or k79_5_8.
- Phosphate + Xanthosine <=> Alpha-D-Ribose 1-phosphate + Xanthine in the cytosol. Purine-nucleoside phosphorylase (Xanthosine) (EC 2.4.2.-, 2.4.2.1), encoded by k79_63_61.
- Adenosine + Phosphate <=> Adenine + Alpha-D-Ribose 1-phosphate in the cytosol. Purine-nucleoside phosphorylase (Adenosine) (EC 2.4.2.1), encoded by k79_63_61.
- Adenine + H2O + H+ => Hypoxanthine + Ammonium in the cytosol. Adenine deaminase (EC 3.5.4.2), encoded by k79_104_26 or k79_64_34.
- Adenine + 5-Phospho-alpha-D-ribose 1-diphosphate => AMP + Diphosphate in the cytosol. Adenine phosphoribosyltransferase (EC 2.4.2.7, 2.4.2.8), encoded by k79_41_31 or k79_44_37 or k79_63_92 or k79_89_6.
- Guanosine + Phosphate <=> Guanine + Alpha-D-Ribose 1-phosphate in the cytosol. Purine-nucleoside phosphorylase (Guanosine) (EC 2.4.2.1, 2.4.2.15), encoded by k79_63_61.
- Guanine + 5-Phospho-alpha-D-ribose 1-diphosphate => GMP + Diphosphate in the cytosol. Guanine phosphoribosyltransferase (EC 2.4.2.22, 2.4.2.7, 2.4.2.8), encoded by k79_41_31 or k79_44_37 or k79_63_92 or k79_92_97.
- ATP + GMP <=> ADP + GDP in the cytosol. Guanylate kinase (GMP:ATP) (EC 2.7.4.8), encoded by k79_63_10.
- GMP + H2O => Guanosine + Phosphate in the cytosol. 5'-nucleotidase (GMP) (EC 3.1.3.5), encoded by k79_100_48 or k79_19_137 or k79_6_10.
- Phosphate + Uridine <=> Alpha-D-Ribose 1-phosphate + Uracil in the cytosol. Pyrimidine-nucleoside phosphorylase (uracil) (EC 2.4.2.2, 2.4.2.3), encoded by k79_63_48.
- 5-Phospho-alpha-D-ribose 1-diphosphate + Uracil => Diphosphate + UMP in the cytosol. Uracil phosphoribosyltransferase (EC 2.4.2.9), encoded by k79_106_6 or k79_92_97.
- H2O + UMP => Phosphate + Uridine in the cytosol. 5'-nucleotidase (UMP) (EC 3.1.3.5), encoded by k79_100_48 or k79_19_137 or k79_6_10.
- ATP + Uridine => ADP + H+ + UMP in the cytosol. Uridine kinase  ATPUridine (EC 2.7.1.213, 2.7.1.48), encoded by k79_60_15.
- ATP + UMP <=> ADP + UDP in the cytosol. UMP kinase (EC 2.7.4.14, 2.7.4.22, 2.7.4.4), encoded by k79_1_15 or k79_63_30 or (k79_1_15 and k79_63_30).
- GTP + Uridine => GDP + H+ + UMP in the cytosol. Uridine kinase (GTP:Uridine) (EC 2.7.1.48), encoded by k79_60_15.
- 5-Phospho-alpha-D-ribose 1-diphosphate + Xanthine => Diphosphate + Xanthosine 5'-phosphate in the cytosol. Xanthine phosphoribosyltransferase (EC 2.4.2.22, 2.4.2.8), encoded by k79_41_31 or k79_89_6 or k79_92_97.
- H2O + Xanthosine 5'-phosphate => Phosphate + Xanthosine in the cytosol. 5'-nucleotidase (XMP) (EC 3.1.3.5), encoded by k79_100_48 or k79_19_137 or k79_6_10.
- Cytosine + H2O + H+ => Ammonium + Uracil in the cytosol. Cytosine deaminase (EC 3.5.4.1), encoded by k79_5_8.
- ATP + CMP <=> ADP + CDP in the cytosol. Cytidylate kinase (CMP) (EC 2.7.4.14, 2.7.4.25), encoded by k79_63_30.
- ATP + CDP <=> ADP + CTP in the cytosol. Nucleoside-diphosphate kinase (ATP:CDP) (EC 2.7.4.6), encoded by k79_66_83 or k79_92_56.
- CTP + H2O => CDP + H+ + Phosphate in the cytosol. Nucleoside-triphosphatase (CTP) (EC 3.6.1.15, 3.6.1.5), encoded by k79_68_13 or k79_70_5.
- CDP + H+ + Phosphoenolpyruvate => CTP + Pyruvate in the cytosol. Pyruvate kinase(4) (EC 2.7.1.40), encoded by k79_66_83.
- CTP + H2O => CMP + H+ + Diphosphate in the cytosol. Nucleoside triphosphate pyrophosphorylase (ctp) (EC 3.6.1.65, 3.6.1.8, 3.6.1.9), encoded by k79_47_75.
- CTP + Reduced thioredoxin => DCTP + H2O + Oxidized thioredoxin in the cytosol. Ribonucleoside triphosphate reductase  CTP (EC 1.17.4.2), encoded by k79_103_9 or k79_62_35 or k79_92_166 or (k79_62_28 and k79_62_35).
- DCTP + H2O + H+ => DUTP + Ammonium in the cytosol. DCTP deaminase (EC 3.5.4.13), encoded by k79_5_8.
- DUTP + H2O => DUMP + H+ + Diphosphate in the cytosol. DUTP diphosphatase (EC 3.6.1.-, 3.6.1.23, 3.6.1.9), encoded by k79_47_75.
- DUMP + H2O => Deoxyuridine + Phosphate in the cytosol. 5'-nucleotidase (dUMP) (EC 3.1.3.5, 3.1.3.89), encoded by k79_100_48 or k79_19_137.
- ATP + Deoxyuridine => ADP + DUMP + H+ in the cytosol. Deoxyuridine kinase (ATP:Deoxyuridine) (EC 2.7.1.145, 2.7.1.21), encoded by k79_44_64.
- DUMP + 5,10-Methylenetetrahydrofolate => 7,8-Dihydrofolate + DTMP in the cytosol. Thymidylate synthase (EC 2.1.1.45), encoded by k79_63_54.
- ATP + DTMP <=> ADP + DTDP in the cytosol. DTMP kinase (EC 2.7.4.12, 2.7.4.13, 2.7.4.9), encoded by k79_36_10.
- ATP + DTDP <=> ADP + DTTP in the cytosol. Nucleoside-diphosphate kinase (ATP:dTDP) (EC 2.7.4.6), encoded by k79_92_56.
- DTTP + H2O => DTMP + H+ + Diphosphate in the cytosol. Nucleoside triphosphate pyrophosphorylase (dttp) (EC 3.6.1.19, 3.6.1.9), encoded by k79_47_75 or k79_89_59.
- DTMP + H2O => Phosphate + Thymidine in the cytosol. 5'-nucleotidase (dTMP) (EC 3.1.3.35, 3.1.3.5, 3.1.3.89), encoded by k79_100_48 or k79_19_137.
- ATP + Thymidine => ADP + DTMP + H+ in the cytosol. Thymidine kinase (ATP:thymidine) (EC 2.7.1.145, 2.7.1.21), encoded by k79_44_64.
- ATP + DUMP <=> ADP + DUDP in the cytosol. Uridylate kinase (dUMP) (EC 2.7.4.13, 2.7.4.4, 2.7.4.9), encoded by k79_1_15 or k79_36_10 or k79_63_30.
- ATP + DUDP <=> ADP + DUTP in the cytosol. Nucleoside-diphosphate kinase (ATP:dUDP) (EC 2.7.4.6), encoded by k79_92_56.
- ATP + DCDP <=> ADP + DCTP in the cytosol. Nucleoside-diphosphate kinase (ATP:dCDP) (EC 2.7.4.6), encoded by k79_92_56.
- DCTP + H2O => DCMP + H+ + Diphosphate in the cytosol. Nucleoside triphosphate pyrophosphorylase (dctp) (EC 3.6.1.12, 3.6.1.65, 3.6.1.9), encoded by k79_47_75.
- ATP + DCMP <=> ADP + DCDP in the cytosol. Cytidylate kinase (dCMP) (EC 2.7.4.13, 2.7.4.14, 2.7.4.25), encoded by k79_63_30.
- DCMP + H2O => Deoxycytidine + Phosphate in the cytosol. 5'-nucleotidase (dCMP) (EC 3.1.3.5, 3.1.3.89), encoded by k79_100_48 or k79_19_137.
- Deoxycytidine + H2O + H+ => Deoxyuridine + Ammonium in the cytosol. Deoxycytidine deaminase (EC 3.5.4.5), encoded by k79_5_8 or k79_68_55.
- CTP + Flavodoxin (reduced) - obsolete => DCTP + Flavodoxin (oxidized) - obsolete + H2O in the cytosol. Ribonucleoside-triphosphate reductase (CTP) (flavodoxin), encoded by k79_62_35 or (k79_62_28 and k79_62_35).
- CDP + Reduced thioredoxin => DCDP + H2O + Oxidized thioredoxin in the cytosol. Ribonucleoside-diphosphate reductase (CDP) (EC 1.17.4.1), encoded by k79_103_9 or k79_1_11 or k79_92_166 or (k79_103_9 and k79_1_11) or (k79_1_11 and k79_1_12) or (k79_1_11 and k79_92_166).
- CDP + Glutaredoxin (reduced) => DCDP + Glutaredoxin (oxidized) + H2O in the cytosol. Ribonucleoside-diphosphate reductase (CDP) (glutaredoxin), encoded by k79_1_11 or (k79_1_11 and k79_1_12).
- ATP + DAMP <=> ADP + DADP in the cytosol. Deoxyadenylate kinase (EC 2.7.4.11, 2.7.4.13, 2.7.4.3), encoded by k79_92_56.
- ATP + DADP <=> ADP + DATP in the cytosol. Nucleoside-diphosphate kinase (ATP:dADP) (EC 2.7.4.6), encoded by k79_92_56.
- DATP + H2O + H+ => DITP(4-) + Ammonium in the cytosol. DATP amine hydrolysis (spontaneous), spontaneous (no gene).
- DITP(4-) + H2O => DIMP C10H12N4O7P + H+ + Diphosphate in the cytosol. Nucleoside triphosphate pyrophosphorylase (ditp) (EC 3.6.1.-, 3.6.1.66), encoded by k79_68_12.
- DIMP C10H12N4O7P + H2O => Deoxyinosine + Phosphate in the cytosol. 5'-nucleotidase (dIMP), encoded by k79_100_48.
- 2 GTP => Cyclic diguanosine monophosphate + 2 Diphosphate in the cytosol. Diguanylate cyclase, encoded by k79_44_61 or k79_45_32 or k79_45_37 or k79_58_21 or k79_68_122 or k79_69_119 or k79_89_10.
- GTP + 2 H2O => GMP + 2 H+ + 2 Phosphate in the cytosol. GTP diphosphohydrolase (EC 3.6.1.5), encoded by k79_63_91.
- GTP + H2O + H+ => Ammonium + XTP in the cytosol. GTP amine hydrolysis (spontaneous), spontaneous (no gene).
- H2O + XTP => H+ + Diphosphate + Xanthosine 5'-phosphate in the cytosol. Nucleoside triphosphate pyrophosphorylase (xtp) (EC 3.6.1.-, 3.6.1.66), encoded by k79_68_12.
- GTP => 3',5'-Cyclic GMP + Diphosphate in the cytosol. Guanylate cyclase (EC 4.6.1.1, 4.6.1.2), encoded by k79_44_61 or k79_58_21 or k79_68_122 or k79_69_119.
- 3',5'-Cyclic GMP + H2O => GMP + H+ in the cytosol. 3',5'-cyclic-nucleotide phosphodiesterase (EC 3.1.4.17, 3.1.4.35), encoded by k79_44_61 or k79_45_9 or k79_83_25 or k79_89_67.
- 5-Phosphoguanylyl(3->5)guanosine + H2O => 2 GMP + H+ in the cytosol. Linear diguanylate phosphodiesterase, encoded by k79_44_61.
- ATP + GDP <=> ADP + GTP in the cytosol. Nucleoside-diphosphate kinase (ATP:GDP) (EC 2.7.4.6), encoded by k79_66_83 or k79_92_56.
- ATP + UDP <=> ADP + UTP in the cytosol. Nucleoside-diphosphate kinase (ATP:UDP) (EC 2.7.4.6), encoded by k79_92_56.
- H2O + UTP => H+ + Diphosphate + UMP in the cytosol. Nucleoside triphosphate pyrophosphorylase (utp) (EC 3.6.1.8, 3.6.1.9), encoded by k79_89_59.
- Reduced thioredoxin + UTP => DUTP + H2O + Oxidized thioredoxin in the cytosol. Ribonucleoside triphosphate reductase  UTP (EC 1.17.4.2), encoded by k79_103_9 or k79_62_35 or k79_92_166 or (k79_62_28 and k79_62_35).
- Flavodoxin (reduced) - obsolete + UTP => DUTP + Flavodoxin (oxidized) - obsolete + H2O in the cytosol. Ribonucleoside-triphosphate reductase (UTP) (flavodoxin), encoded by k79_62_35 or (k79_62_28 and k79_62_35).
- ATP + H+ + Nicotinate D-ribonucleotide <=> Deamino-NAD+ + Diphosphate in the cytosol. Nicotinate-nucleotide adenylyltransferase (EC 2.7.7.1, 2.7.7.18), encoded by k79_60_12.
- DUMP + H2O => Deoxyuridine + Phosphate in the periplasm. 5'-nucleotidase (dUMP) (EC 3.1.3.5, 3.1.3.89), encoded by k79_19_137.
- H2O + UMP => Phosphate + Uridine in the periplasm. 5'-nucleotidase (UMP) (EC 3.1.3.5), encoded by k79_19_137 or k79_70_72.
- DCMP + H2O => Deoxycytidine + Phosphate in the periplasm. 5'-nucleotidase (dCMP) (EC 3.1.3.5, 3.1.3.89), encoded by k79_19_137.
- CMP + H2O => Cytidine + Phosphate in the cytosol. 5'-nucleotidase (CMP) (EC 3.1.3.5, 3.1.3.91), encoded by k79_100_48 or k79_19_137 or k79_6_10.
- Cytidine + H2O + H+ => Ammonium + Uridine in the cytosol. Cytidine deaminase (EC 3.5.4.5), encoded by k79_68_55.
- ATP + Cytidine => ADP + CMP + H+ in the cytosol. ATP:cytidine 5'-phosphotransferase (EC 2.7.1.213, 2.7.1.48), encoded by k79_60_15.
- Cytidine + GTP => CMP + GDP + H+ in the cytosol. Cytidine kinase (GTP) (EC 2.7.1.213, 2.7.1.48), encoded by k79_60_15.
- DTMP + H2O => Phosphate + Thymidine in the periplasm. 5'-nucleotidase (dTMP) (EC 3.1.3.35, 3.1.3.5, 3.1.3.89), encoded by k79_19_137.
- DAMP + H2O => Deoxyadenosine + Phosphate in the cytosol. 5'-nucleotidase (dAMP) (EC 3.1.3.5, 3.1.3.89), encoded by k79_100_48 or k79_19_137 or k79_6_10.
- Deoxyadenosine + H2O + H+ => Deoxyinosine + Ammonium in the cytosol. Deoxyadenosine deaminase (EC 3.5.4.4), encoded by k79_5_8.
- DAMP + H2O => Deoxyadenosine + Phosphate in the periplasm. 5'-nucleotidase (dAMP) (EC 3.1.3.5, 3.1.3.89), encoded by k79_19_137.
- AMP + H2O => Adenosine + Phosphate in the cytosol. 5'-nucleotidase (AMP) (EC 3.1.3.5), encoded by k79_100_48 or k79_19_137 or k79_63_118 or k79_6_10.
- Adenosine + H2O + H+ => Inosine + Ammonium in the cytosol. Adenosine deaminase (EC 3.5.4.4), encoded by k79_104_27 or k79_5_8.
- Adenosine + ATP => ADP + AMP + H+ in the cytosol. Adenosine kinase (EC 2.7.1.20, 2.7.1.74), encoded by k79_5_5 or k79_92_56.
- GTP + H2O => GDP + H+ + Phosphate in the cytosol. Nucleoside-triphosphatase (GTP) (EC 3.6.1.15, 3.6.1.5, 3.6.5.1, 3.6.5.2, 3.6.5.3, 3.6.5.4, 3.6.5.5, 3.6.5.6), encoded by k79_45_5 or k79_68_20 or k79_70_5 or k79_92_32 or (k79_68_12 and k79_92_32 and k79_92_33).
- GTP + H2O => GMP + H+ + Diphosphate in the cytosol. Nucleoside triphosphate pyrophosphorylase (gtp) (EC 3.6.1.-, 3.6.1.8, 3.6.1.9), encoded by k79_1_11 or k79_47_75.
- H+ + Phosphoenolpyruvate + UDP => Pyruvate + UTP in the cytosol. Pyruvate kinase(2) (EC 2.7.1.40), encoded by k79_66_83.
- GDP + H+ + Phosphoenolpyruvate => GTP + Pyruvate in the cytosol. Pyruvate kinase(3) (EC 2.7.1.40), encoded by k79_66_83.
- ADP + Reduced thioredoxin => DADP + H2O + Oxidized thioredoxin in the cytosol. Ribonucleoside-diphosphate reductase (ADP) (EC 1.17.4.1), encoded by k79_103_9 or k79_1_11 or k79_92_166 or (k79_103_9 and k79_1_11) or (k79_1_11 and k79_1_12) or (k79_1_11 and k79_92_166).
- ADP + Glutaredoxin (reduced) => DADP + Glutaredoxin (oxidized) + H2O in the cytosol. Ribonucleoside-diphosphate reductase (ADP) (glutaredoxin), encoded by k79_1_11 or (k79_1_11 and k79_1_12).
- GDP + Reduced thioredoxin => DGDP + H2O + Oxidized thioredoxin in the cytosol. Ribonucleoside-diphosphate reductase (GDP) (EC 1.17.4.1), encoded by k79_103_9 or k79_1_11 or k79_92_166 or (k79_103_9 and k79_1_11) or (k79_1_11 and k79_1_12) or (k79_1_11 and k79_92_166).
- ATP + DGMP <=> ADP + DGDP in the cytosol. Deoxyguanylate kinase (dGMP:ATP) (EC 2.7.4.12, 2.7.4.13, 2.7.4.8), encoded by k79_63_10.
- ATP + DGDP <=> ADP + DGTP in the cytosol. Nucleoside-diphosphate kinase (ATP:dGDP) (EC 2.7.4.6), encoded by k79_92_56.
- DGTP + H2O => DGMP + H+ + Diphosphate in the cytosol. Nucleoside triphosphate pyrophosphorylase (dgtp) (EC 3.6.1.-, 3.6.1.19, 3.6.1.9), encoded by k79_47_75.
- DGMP + H2O => Deoxyguanosine + Phosphate in the cytosol. 5'-nucleotidase (dGMP) (EC 3.1.3.5, 3.1.3.89), encoded by k79_100_48 or k79_19_137 or k79_6_10.
- GDP + Glutaredoxin (reduced) => DGDP + Glutaredoxin (oxidized) + H2O in the cytosol. Ribonucleoside-diphosphate reductase (GDP) (glutaredoxin), encoded by k79_1_11 or (k79_1_11 and k79_1_12).
- Reduced thioredoxin + UDP => DUDP + H2O + Oxidized thioredoxin in the cytosol. Ribonucleoside-diphosphate reductase (UDP) (EC 1.17.4.1), encoded by k79_103_9 or k79_1_11 or k79_92_166 or (k79_103_9 and k79_1_11) or (k79_1_11 and k79_1_12) or (k79_1_11 and k79_92_166).
- Glutaredoxin (reduced) + UDP => DUDP + Glutaredoxin (oxidized) + H2O in the cytosol. Ribonucleoside-diphosphate reductase (UDP) (glutaredoxin), encoded by k79_1_11 or (k79_1_11 and k79_1_12).
- ATP + Reduced thioredoxin => DATP + H2O + Oxidized thioredoxin in the cytosol. Ribonucleoside triphosphate reductase  ATP (EC 1.17.4.2), encoded by k79_103_9 or k79_62_35 or k79_92_166 or (k79_62_28 and k79_62_35).
- ATP + Flavodoxin (reduced) - obsolete => DATP + Flavodoxin (oxidized) - obsolete + H2O in the cytosol. Ribonucleoside-triphosphate reductase (ATP) (flavodoxin), encoded by k79_62_35 or (k79_62_28 and k79_62_35).
- GTP + Reduced thioredoxin => DGTP + H2O + Oxidized thioredoxin in the cytosol. Ribonucleoside triphosphate reductase  GTP (EC 1.17.4.2), encoded by k79_103_9 or k79_62_35 or k79_92_166 or (k79_62_28 and k79_62_35).
- Flavodoxin (reduced) - obsolete + GTP => DGTP + Flavodoxin (oxidized) - obsolete + H2O in the cytosol. Ribonucleoside-triphosphate reductase (GTP) (flavodoxin), encoded by k79_62_35 or (k79_62_28 and k79_62_35).

Genes: k79_19_137, k79_70_72, k79_100_48, k79_104_27, k79_5_8, k79_104_26, k79_64_34, k79_92_56, k79_63_10, k79_105_67, k79_5_5, k79_19_100, k79_47_75, k79_92_81, k79_41_31, k79_44_37, k79_63_92, k79_89_6, k79_45_22, k79_68_55, k79_60_15, k79_63_30, k79_44_61, k79_45_32, k79_45_37, k79_58_21, k79_68_122, k79_69_119, k79_89_10, k79_36_10, k79_44_64, k79_63_48, k79_63_61, k79_63_91, k79_47_7, k79_92_97, k79_66_83, k79_60_12, k79_6_10, k79_63_118, k79_70_5, k79_45_5, k79_68_20, k79_92_32, k79_68_12, k79_92_33, k79_68_13, k79_1_11, k79_89_59, k79_83_25, k79_45_9, k79_89_67, k79_103_9, k79_92_166, k79_1_12, k79_62_35, k79_62_28, k79_63_54, k79_1_15, k79_106_6